One subsystem of blankName (saracardoso/Metabolic_Models), a genome-scale metabolic model of Homo sapiens: 17 reactions and 27 genes.

- ATP + glyceraldehyde → ADP + GAP + H+ in the cytosol. MAR00454 (EC 2.7.1.28), no gene assigned. PMID 12125098. KEGG R01059; MetaNetX MNXR104940. Closed in the default model.
- D-glucitol + NAD+ ⇌ fructose + H+ + NADH in the cytosol. MAR04315 (EC 1.1.1.14), encoded by SORD. KEGG R00875; MetaNetX MNXR104283.
- ATP + fructose → ADP + fructose-6-phosphate + H+ in the cytosol. MAR04319 (EC 2.7.1.1), encoded by HKDC1 or HK1 or HK2 or HK3. PMID 16906315, 7061426, 7150652, 8717435. KEGG R00760; MetaNetX MNXR100614. Closed in the default model.
- ATP + fructose-6-phosphate → ADP + fructose-2,6-bisphosphate + H+ in the cytosol. MAR04297 (EC 2.7.1.105), encoded by PFKFB4 or PFKFB2 or PFKFB1 or PFKFB3. PMID 7506254, 7688733. KEGG R00757; MetaNetX MNXR102508. Closed in the default model.
- fructose-2,6-bisphosphate + H2O → fructose-6-phosphate + Pi in the cytosol. MAR04706 (EC 3.1.3.46, 3.1.3.11), encoded by TIGAR or DLX4 or PFKFB4 or PFKFB2 or PFKFB1 or PFKFB3. PMID 11245921, 12379646, 15170386, 15581487, 16316985, 2837207. KEGG R00763; MetaNetX MNXR106671, MNXR99466. Closed in the default model.
- fructose-6-phosphate ⇌ mannose-6-phosphate in the cytosol. MAR04383 (EC 5.3.1.8), encoded by MPI. PMID 10571009, 12231825, 15033941, 2085314, 7702210, 8381960. KEGG R00772; MetaNetX MNXR101382, MNXR106679.
- mannose-6-phosphate → mannose-1-phosphate in the cytosol. MAR04385 (EC 5.4.2.8), encoded by POLR3H or PMM1 or PMM2. PMID 10593562, 12889654, 15361947. KEGG R01818; MetaNetX MNXR101729.
- GDP + H+ + mannose-1-phosphate → GDP-mannose + Pi in the cytosol. MAR04386 (EC 2.7.7.22, 2.7.7.13), encoded by GMPPA or RNF123 or GMPPB or AMIGO3. PMID 13876695. KEGG R00883; MetaNetX MNXR101376.
- GDP-mannose → GDP-4-dehydro-6-deoxy-D-mannose + H2O in the cytosol. MAR04399 (EC 4.2.1.47), encoded by GMDS. PMID 9893952. KEGG R00888; MetaNetX MNXR100377.
- GDP-4-dehydro-6-deoxy-D-mannose + H+ + NADH → GDP-L-fucose + NAD+ in the cytosol. MAR04400 (EC 1.1.1.271), encoded by GFUS. PMID 10410995, 2428310, 9603974. KEGG R05692; MetaNetX MNXR100108, MNXR105384.
- GDP-L-fucose + PPi ⇌ GTP + H+ + L-fucose-1-phosphate in the cytosol. MAR04401 (EC 2.7.7.30), encoded by TNNI3K or FPGT or FPGT-TNNI3K. PMID 5646162, 6251080. KEGG R01951; MetaNetX MNXR99061.
- 6-deoxy-L-galactose + ATP ⇌ ADP + H+ + L-fucose-1-phosphate in the cytosol. MAR04402 (EC 2.7.1.52), encoded by FCSK. PMID 12056818, 12413479. KEGG R03161; MetaNetX MNXR107992, MNXR99595.
- GDP-4-dehydro-6-deoxy-D-mannose + H+ + NADPH → GDP-L-fucose + NADP+ in the cytosol. MAR08768 (EC 1.1.1.271), encoded by GFUS. KEGG R05692; MetaNetX MNXR100108.
- GTP + H+ + mannose-1-phosphate → GDP-mannose + PPi in the cytosol. MAR04387 (EC 2.7.7.13), encoded by GMPPA or GMPPB or AMIGO3. PMID 10025667, 8549746, 9451026. KEGG R00885; MetaNetX MNXR101375. Closed in the default model.
- D-glucitol + NADP+ → glucose + H+ + NADPH in the cytosol. MAR04316 (EC 1.1.1.21), encoded by AKR1B1 or AKR1B10. KEGG R01787; MetaNetX MNXR104287. Closed in the default model.
- ATP + mannose → ADP + H+ + mannose-6-phosphate in the cytosol. MAR04490 (EC 2.7.1.1), encoded by HKDC1 or HK1 or HK2 or HK3. PMID 16906315, 7061426, 7150652, 8717435. KEGG R01326; MetaNetX MNXR95795. Closed in the default model.
- D-glucitol + NAD+ → glucose + H+ + NADH in the cytosol. Aldehyde Reductase (EC 1.1.1.21), no gene assigned. PMID 9537432. MetaNetX MNXR103511. Closed in the default model.

Genes: PFKFB4, PFKFB2, PFKFB1, PFKFB3, SORD, AKR1B1, AKR1B10, HKDC1, HK1, HK2, HK3, MPI, POLR3H, PMM1, PMM2, GMPPA, RNF123, GMPPB, AMIGO3, GMDS, GFUS, TNNI3K, FPGT, FPGT-TNNI3K, FCSK, TIGAR, DLX4

Subsystem: Fructose and mannose metabolism